A KEGG organism pathway
Organism: Commensalibacter melissae AMU001 (Prokaryotes > Bacteria > Alphaproteobacteria > Commensalibacter)
Projected from a reference pathway through KEGG orthologs, so not all of it need apply to this organism.

Reaction sequence 1
Step 1: Acetyl-CoA + Oxaloacetate <=> Citrate. Citrate + CoA <=> Acetyl-CoA + H2O + Oxaloacetate (R00351, EC 2.3.3.1). Catalysed by citrate synthase: gltA (D9V35_07165).
Step 2: Citrate <=> Isocitrate. Citrate <=> cis-Aconitate + H2O (R01325, EC 4.2.1.3). Catalysed by aconitate hydratase A / 2-methylisocitrate dehydratase: acnA (D9V35_08480). Then: Isocitrate <=> cis-Aconitate + H2O (R01900, EC 4.2.1.3). Catalysed by aconitate hydratase A / 2-methylisocitrate dehydratase: acnA. Alternatively: Citrate <=> Isocitrate (R01324, EC 4.2.1.3). Catalysed by aconitate hydratase A / 2-methylisocitrate dehydratase: acnA.
Step 3: Isocitrate <=> 2-Oxoglutarate. Isocitrate + NAD+ <=> 2-Oxoglutarate + CO2 + NADH + H+ (R00709, EC 1.1.1.41). Catalysed by isocitrate dehydrogenase (NAD+): D9V35_05085.
Step 4: 2-Oxoglutarate + Enzyme N6-(lipoyl)lysine => [Dihydrolipoyllysine-residue succinyltransferase] S-succinyldihydrolipoyllysine. 2-Oxoglutarate + Thiamin diphosphate <=> 3-Carboxy-1-hydroxypropyl-ThPP + CO2 (R00621, EC 1.2.4.2). Catalysed by 2-oxoglutarate dehydrogenase E1 component: D9V35_08300. Then: 3-Carboxy-1-hydroxypropyl-ThPP + Enzyme N6-(lipoyl)lysine <=> [Dihydrolipoyllysine-residue succinyltransferase] S-succinyldihydrolipoyllysine + Thiamin diphosphate (R03316, EC 1.2.4.2). Catalysed by 2-oxoglutarate dehydrogenase E1 component: D9V35_08300. Alternatively: 2-Oxoglutarate + Enzyme N6-(lipoyl)lysine <=> [Dihydrolipoyllysine-residue succinyltransferase] S-succinyldihydrolipoyllysine + CO2 (R01700, EC 1.2.4.2). Catalysed by 2-oxoglutarate dehydrogenase E1 component: D9V35_08300.
Step 5: [Dihydrolipoyllysine-residue succinyltransferase] S-succinyldihydrolipoyllysine <=> Succinyl-CoA + Enzyme N6-(dihydrolipoyl)lysine. Succinyl-CoA + Enzyme N6-(dihydrolipoyl)lysine <=> CoA + [Dihydrolipoyllysine-residue succinyltransferase] S-succinyldihydrolipoyllysine (R02570, EC 2.3.1.61). Catalysed by 2-oxoglutarate dehydrogenase E2 component (dihydrolipoamide succinyltransferase): odhB (D9V35_08295).
Step 6: Enzyme N6-(dihydrolipoyl)lysine <=> Enzyme N6-(lipoyl)lysine. Enzyme N6-(dihydrolipoyl)lysine + NAD+ <=> Enzyme N6-(lipoyl)lysine + NADH + H+ (R07618, EC 1.8.1.4). Catalysed by dihydrolipoyl dehydrogenase: D9V35_08290.
Step 7: Succinyl-CoA <=> Succinate. Succinyl-CoA + Acetate <=> Acetyl-CoA + Succinate (R10343, EC 2.8.3.18). Catalysed by succinyl-CoA:acetate CoA-transferase: D9V35_07150.
Step 8: Succinate <=> Fumarate. Quinone + Succinate <=> Hydroquinone + Fumarate (R02164, EC 1.3.5.1). Catalysed by succinate dehydrogenase flavoprotein subunit: D9V35_08325; succinate dehydrogenase iron-sulfur subunit: D9V35_08330; succinate dehydrogenase cytochrome b subunit: sdhC (D9V35_08315); succinate dehydrogenase membrane anchor subunit: sdhD (D9V35_08320).
Step 9: Fumarate <=> (S)-Malate. (S)-Malate <=> Fumarate + H2O (R01082, EC 4.2.1.2). Catalysed by fumarate hydratase, class II: fumC (D9V35_06255).
Step 10: (S)-Malate => Oxaloacetate. (S)-Malate + Quinone <=> Oxaloacetate + Hydroquinone (R00361, EC 1.1.5.4). Catalysed by malate dehydrogenase (quinone): mqo (D9V35_03610).

Further reactions
Pyruvate <=> Acetyl-CoA. 2 Reduced ferredoxin + Acetyl-CoA + CO2 + 2 H+ <=> 2 Oxidized ferredoxin + Pyruvate + CoA (R01196, EC 1.2.7.1). Catalysed by pyruvate-ferredoxin/flavodoxin oxidoreductase: nifJ (D9V35_00330).
Oxaloacetate => Phosphoenolpyruvate. ATP + Oxaloacetate <=> ADP + Phosphoenolpyruvate + CO2 (R00341, EC 4.1.1.49). Catalysed by phosphoenolpyruvate carboxykinase (ATP): D9V35_02175.

This pathway is Citrate cycle (TCA cycle) - Commensalibacter melissae AMU001.
KEGG pathway coq00020
Class: Metabolism > Carbohydrate metabolism

Modules complete in this genome
Citrate cycle, first carbon oxidation, oxaloacetate => 2-oxoglutarate (M00010)
Citrate cycle, second carbon oxidation, 2-oxoglutarate => oxaloacetate (M00011)
Gluconeogenesis, oxaloacetate => fructose-6P (M00003)
Citrate cycle (TCA cycle, Krebs cycle) (M00009)
Pyruvate oxidation, pyruvate => acetyl-CoA (M00307)
